Metabolic pathways - Halobellus limi (part 2 of 5)
KEGG pathway hlm01100
Organism: Halobellus limi (Prokaryotes > Archaea > Methanobacteriota > Halobellus)
Derived from the reference map by orthology, which does not show that the pathway is active here.

C10-C20 isoprenoid biosynthesis, bacteria (module M00364, complete in this genome)
1) Dimethylallyl diphosphate + Isopentenyl diphosphate <=> Geranyl diphosphate. Dimethylallyl diphosphate + Isopentenyl diphosphate <=> Diphosphate + Geranyl diphosphate (R01658, EC 2.5.1.1). Catalysed by geranylgeranyl diphosphate synthase, type I: DV707_02770, DV707_05220.
2) Geranyl diphosphate + Isopentenyl diphosphate <=> trans,trans-Farnesyl diphosphate. Geranyl diphosphate + Isopentenyl diphosphate <=> Diphosphate + trans,trans-Farnesyl diphosphate (R02003, EC 2.5.1.10). Catalysed by geranylgeranyl diphosphate synthase, type I: DV707_02770, DV707_05220.
3) trans,trans-Farnesyl diphosphate + Isopentenyl diphosphate <=> Geranylgeranyl diphosphate. trans,trans-Farnesyl diphosphate + Isopentenyl diphosphate <=> Diphosphate + Geranylgeranyl diphosphate (R02061, EC 2.5.1.29). Catalysed by geranylgeranyl diphosphate synthase, type I: DV707_02770, DV707_05220.

Proline biosynthesis, glutamate => proline (module M00015, complete in this genome)
1) L-Glutamate <=> L-Glutamyl 5-phosphate. ATP + L-Glutamate <=> ADP + L-Glutamyl 5-phosphate (R00239, EC 2.7.2.11). Catalysed by glutamate 5-kinase: proB (DV707_16030).
2) L-Glutamyl 5-phosphate <=> L-Glutamate 5-semialdehyde. L-Glutamate 5-semialdehyde + Orthophosphate + NADP+ <=> L-Glutamyl 5-phosphate + NADPH + H+ (R03313, EC 1.2.1.41). Catalysed by glutamate-5-semialdehyde dehydrogenase: DV707_16025.
3) L-Glutamate 5-semialdehyde <=> (S)-1-Pyrroline-5-carboxylate. L-Glutamate 5-semialdehyde <=> (S)-1-Pyrroline-5-carboxylate + H2O (R03314). Non-enzymatic.
4) (S)-1-Pyrroline-5-carboxylate <=> L-Proline. L-Proline + NADP+ <=> (S)-1-Pyrroline-5-carboxylate + NADPH + H+ (R01251, EC 1.5.1.2). Catalysed by pyrroline-5-carboxylate reductase: proC (DV707_16035).

Pyruvate oxidation, pyruvate => acetyl-CoA (module M00307, complete in this genome)
1) Pyruvate + Thiamin diphosphate => 2-(alpha-Hydroxyethyl)thiamine diphosphate. Pyruvate + Thiamin diphosphate <=> 2-(alpha-Hydroxyethyl)thiamine diphosphate + CO2 (R00014, EC 1.2.4.1, 2.2.1.6). Catalysed by pyruvate dehydrogenase E1 component subunit alpha: DV707_07825, DV707_15760; pyruvate dehydrogenase E1 component subunit beta: DV707_07830; acetolactate synthase I/II/III large subunit: ilvB, DV707_09380, DV707_09440, DV707_13995; acetolactate synthase I/III small subunit: DV707_04555.
2) 2-(alpha-Hydroxyethyl)thiamine diphosphate + Enzyme N6-(lipoyl)lysine <=> [Dihydrolipoyllysine-residue acetyltransferase] S-acetyldihydrolipoyllysine + Thiamin diphosphate (R03270, EC 1.2.4.1). Catalysed by pyruvate dehydrogenase E1 component subunit alpha: DV707_07825, DV707_15760; pyruvate dehydrogenase E1 component subunit beta: DV707_07830.
3) [Dihydrolipoyllysine-residue acetyltransferase] S-acetyldihydrolipoyllysine => Acetyl-CoA + Enzyme N6-(dihydrolipoyl)lysine. Acetyl-CoA + Enzyme N6-(dihydrolipoyl)lysine <=> CoA + [Dihydrolipoyllysine-residue acetyltransferase] S-acetyldihydrolipoyllysine (R02569, EC 2.3.1.12). Catalysed by pyruvate dehydrogenase E2 component (dihydrolipoyllysine-residue acetyltransferase): DV707_07835.
- Alternative to steps 1-3: Pyruvate <=> Acetyl-CoA. Pyruvate + CoA + NAD+ <=> Acetyl-CoA + CO2 + NADH + H+ (R00209, EC 1.2.1.104). Catalysed by pyruvate dehydrogenase E1 component subunit alpha: DV707_07825, DV707_15760; pyruvate dehydrogenase E1 component subunit beta: DV707_07830; dihydrolipoyl dehydrogenase: lpdA; pyruvate dehydrogenase E2 component (dihydrolipoyllysine-residue acetyltransferase): DV707_07835. Alternatively: 2 Reduced ferredoxin + Acetyl-CoA + CO2 + 2 H+ <=> 2 Oxidized ferredoxin + Pyruvate + CoA (R01196, EC 1.2.7.1, 1.2.7.11). Catalysed by pyruvate ferredoxin oxidoreductase alpha subunit: DV707_08965; pyruvate ferredoxin oxidoreductase beta subunit: DV707_08960; 2-oxoglutarate/2-oxoacid ferredoxin oxidoreductase subunit alpha: DV707_07215; 2-oxoglutarate/2-oxoacid ferredoxin oxidoreductase subunit beta: DV707_07220.
4) Enzyme N6-(dihydrolipoyl)lysine <=> Enzyme N6-(lipoyl)lysine. Reaction R07618 (lpdA), as in step 6 of module M00009.

Arginine biosynthesis, ornithine => arginine (module M00844, complete in this genome)
1) Carbamoyl phosphate + L-Ornithine <=> L-Citrulline. Carbamoyl phosphate + L-Ornithine <=> Orthophosphate + L-Citrulline (R01398, EC 2.1.3.3). Catalysed by ornithine carbamoyltransferase: argF (DV707_00765).
2) L-Citrulline + L-Aspartate <=> N-(L-Arginino)succinate. ATP + L-Citrulline + L-Aspartate <=> AMP + Diphosphate + N-(L-Arginino)succinate (R01954, EC 6.3.4.5). Catalysed by argininosuccinate synthase: DV707_00725.
3) N-(L-Arginino)succinate <=> L-Arginine + Fumarate. N-(L-Arginino)succinate <=> Fumarate + L-Arginine (R01086, EC 4.3.2.1). Catalysed by argininosuccinate lyase: argH (DV707_00730).

Cysteine biosynthesis, serine => cysteine (module M00021, complete in this genome)
1) L-Serine <=> O-Acetyl-L-serine. L-Serine + Acetyl-CoA <=> O-Acetyl-L-serine + CoA (R00586, EC 2.3.1.30). Catalysed by serine O-acetyltransferase: DV707_15640.
2) O-Acetyl-L-serine + Hydrogen sulfide <=> L-Cysteine. O-Acetyl-L-serine + Hydrogen sulfide <=> L-Cysteine + Acetate (R00897, EC 2.5.1.47). Catalysed by cysteine synthase: DV707_07350.

UDP-ManNAcA biosynthesis, UDP-GlcNAc => UDP-ManNAcA (module M01014, complete in this genome)
1) UDP-N-acetyl-alpha-D-glucosamine <=> UDP-N-acetyl-D-mannosamine (R00420, EC 5.1.3.14). Catalysed by UDP-N-acetylglucosamine 2-epimerase (non-hydrolysing): DV707_16150.
2) UDP-N-acetyl-D-mannosamine <=> UDP-N-acetyl-D-mannosaminouronate. UDP-N-acetyl-D-mannosamine + 2 NAD+ + H2O <=> UDP-N-acetyl-D-mannosaminouronate + 2 NADH + 2 H+ (R03317, EC 1.1.1.336). Catalysed by UDP-N-acetyl-D-mannosaminuronic acid dehydrogenase: DV707_16155.

Reductive citrate cycle (Arnon-Buchanan cycle) (module M00173, partly present)
1) Acetyl-CoA <=> Pyruvate. Reaction R01196 (DV707_08965, DV707_08960, DV707_07215, DV707_07220), as in the alternative to steps 1-3 of module M00307.
2) Pyruvate <=> Phosphoenolpyruvate. ATP + Pyruvate + H2O <=> AMP + Phosphoenolpyruvate + Orthophosphate (R00199, EC 2.7.9.2). Catalysed by pyruvate, water dikinase: DV707_14065, DV707_14070.
3) Phosphoenolpyruvate <=> Oxaloacetate. Orthophosphate + Oxaloacetate <=> H2O + Phosphoenolpyruvate + CO2 (R00345, EC 4.1.1.31). Catalysed by phosphoenolpyruvate carboxylase: DV707_04645.
4) Oxaloacetate <=> (S)-Malate. Reaction R00342 (DV707_01215, DV707_07810, DV707_14000), as in step 10 of module M00009.
5) (S)-Malate <=> Fumarate. Reaction R01082 (DV707_08025), as in step 9 of module M00009.
6) Fumarate <=> Succinate. Reaction R02164 (DV707_05020, DV707_05010, sdhC, DV707_05005), as in step 8 of module M00009.
7) Succinate <=> Succinyl-CoA. Reaction R00405 (DV707_04205, DV707_04200), as in step 7 of module M00009.
8) Succinyl-CoA <=> 2-Oxoglutarate. Reaction R01197 (DV707_07215, DV707_07220), as in the alternative to steps 4-5 of module M00009.
9) 2-Oxoglutarate <=> Isocitrate. Reaction R00267 (icd), as in step 3 of module M00009.
10) Isocitrate <=> cis-Aconitate. Reaction R01900 (DV707_02505, acnA), as in step 2 of module M00009.
11) cis-Aconitate <=> Citrate. Reaction R01325 (DV707_02505, acnA), as in step 2 of module M00009.
12) Citrate <=> (3S)-Citryl-CoA. Reaction R01322. No gene is listed for this step.
13) (3S)-Citryl-CoA <=> Oxaloacetate + Acetyl-CoA. Reaction R00354. No gene is listed for this step.

Cobalamin biosynthesis, anaerobic, uroporphyrinogen III => sirohydrochlorin => cobyrinate a,c-diamide (module M00924, partly present)
1) Uroporphyrinogen III <=> Precorrin 2. 2 S-Adenosyl-L-methionine + Uroporphyrinogen III <=> 2 S-Adenosyl-L-homocysteine + Precorrin 2 (R03194, EC 2.1.1.107). Catalysed by uroporphyrin-III C-methyltransferase: cobA (DV707_00620).
2) Precorrin 2 <=> Sirohydrochlorin. Precorrin 2 + NAD+ <=> Sirohydrochlorin + NADH + H+ (R03947, EC 1.3.1.76). Catalysed by precorrin-2 dehydrogenase: DV707_03445.
3) Sirohydrochlorin <=> Cobalt-sirohydrochlorin. Sirohydrochlorin + Cobalt ion <=> Cobalt-sirohydrochlorin + 2 H+ (R05807, EC 4.99.1.3). Catalysed by sirohydrochlorin cobaltochelatase: DV707_02885, DV707_08505.
4) Cobalt-sirohydrochlorin <=> Cobalt-factor III. Cobalt-sirohydrochlorin + S-Adenosyl-L-methionine <=> Cobalt-factor III + S-Adenosyl-L-homocysteine (R05808, EC 2.1.1.151). Catalysed by precorrin-2/cobalt-factor-2 C20-methyltransferase: DV707_02920.
5) Cobalt-factor III <=> Cobalt-precorrin 4. S-Adenosyl-L-methionine + Cobalt-factor III + Reduced acceptor <=> S-Adenosyl-L-homocysteine + Cobalt-precorrin 4 + Acceptor (R11580, EC 2.1.1.272). Catalysed by precorrin-3B C17-methyltransferase / cobalt-factor III methyltransferase: cobJ (DV707_02900), DV707_02905.
6) Cobalt-precorrin 4 <=> Cobalt-precorrin 5A. Cobalt-precorrin 4 + S-Adenosyl-L-methionine <=> Cobalt-precorrin 5A + S-Adenosyl-L-homocysteine (R05810, EC 2.1.1.271). Catalysed by precorrin-4/cobalt-precorrin-4 C11-methyltransferase: DV707_02915.
7) Cobalt-precorrin 5A <=> Cobalt-precorrin 5B. Cobalt-precorrin 5A + H2O <=> Cobalt-precorrin 5B + Acetaldehyde (R07772, EC 3.7.1.12). Catalysed by cobalt-precorrin 5A hydrolase: cbiG (DV707_02910).
8) Cobalt-precorrin 5B <=> Cobalt-precorrin 6. Reaction R07773. No gene is listed for this step.
9) Cobalt-precorrin 6 <=> Cobalt-dihydro-precorrin 6. Reaction R05812. No gene is listed for this step.
10) Cobalt-dihydro-precorrin 6 <=> Cobalt-precorrin 7. Cobalt-dihydro-precorrin 6 + S-Adenosyl-L-methionine <=> Cobalt-precorrin 7 + S-Adenosyl-L-homocysteine + CO2 (R07774, EC 2.1.1.196). Catalysed by cobalt-precorrin-6B (C15)-methyltransferase: cbiT (DV707_02925).
11) Cobalt-precorrin 7 <=> Cobalt-precorrin 8. Cobalt-precorrin 7 + S-Adenosyl-L-methionine <=> Cobalt-precorrin 8 + S-Adenosyl-L-homocysteine (R07775, EC 2.1.1.289). Catalysed by cobalt-precorrin-7 (C5)-methyltransferase: DV707_02845.
12) Cobalt-precorrin 8 <=> Cobyrinate (R05814, EC 5.4.99.60). Catalysed by precorrin-8X/cobalt-precorrin-8 methylmutase: DV707_02850.
13) Cobyrinate <=> Cob(II)yrinate a,c diamide. Cobyrinate + 2 L-Glutamine + 2 ATP + 2 H2O <=> Cob(II)yrinate a,c diamide + 2 L-Glutamate + 2 ADP + 2 Orthophosphate (R05815, EC 6.3.5.11). Catalysed by cobyrinic acid a,c-diamide synthase: DV707_02835, DV707_12485.

Dicarboxylate-hydroxybutyrate cycle (module M00374, partly present)
1) Acetyl-CoA <=> Pyruvate. Reaction R01196 (DV707_08965, DV707_08960, DV707_07215, DV707_07220), as in the alternative to steps 1-3 of module M00307.
2) Pyruvate <=> Phosphoenolpyruvate. Reaction R00199 (DV707_14065, DV707_14070), as in step 2 of module M00173.
3) Phosphoenolpyruvate <=> Oxaloacetate. Reaction R00345 (DV707_04645), as in step 3 of module M00173.
4) Oxaloacetate <=> (S)-Malate. Reaction R00342 (DV707_01215, DV707_07810, DV707_14000), as in step 10 of module M00009.
5) (S)-Malate <=> Fumarate. Reaction R01082 (DV707_08025), as in step 9 of module M00009.
6) Fumarate <=> Succinate. Reaction R02164 (DV707_05020, DV707_05010, sdhC, DV707_05005), as in step 8 of module M00009.
7) Succinate <=> Succinyl-CoA. Reaction R00405 (DV707_04205, DV707_04200), as in step 7 of module M00009.
8) Succinyl-CoA <=> Succinate semialdehyde. Reaction R09280. No gene is listed for this step.
9) Succinate semialdehyde <=> 4-Hydroxybutanoic acid. Reaction R09281. No gene is listed for this step.
10) 4-Hydroxybutanoic acid <=> 4-Hydroxybutyryl-CoA. Reaction R09279. No gene is listed for this step.
11) 4-Hydroxybutyryl-CoA <=> Crotonoyl-CoA. Reaction R10782. No gene is listed for this step.
12) Crotonoyl-CoA <=> (S)-3-Hydroxybutanoyl-CoA. (S)-3-Hydroxybutanoyl-CoA <=> Crotonoyl-CoA + H2O (R03026, EC 4.2.1.17). Catalysed by enoyl-CoA hydratase / 3-hydroxyacyl-CoA dehydrogenase: DV707_04425, DV707_09310.
13) (S)-3-Hydroxybutanoyl-CoA <=> Acetoacetyl-CoA. (S)-3-Hydroxybutanoyl-CoA + NAD+ <=> Acetoacetyl-CoA + NADH + H+ (R01975, EC 1.1.1.35). Catalysed by enoyl-CoA hydratase / 3-hydroxyacyl-CoA dehydrogenase: DV707_04425, DV707_09310.
14) Acetoacetyl-CoA <=> Acetyl-CoA. Reaction R00238 (DV707_09305, DV707_11105, DV707_01950), as in step 1 of module M00849.

Glycolysis (Embden-Meyerhof pathway), glucose => pyruvate (module M00001, partly present)
1) alpha-D-Glucose <=> alpha-D-Glucose 6-phosphate. ATP + alpha-D-Glucose <=> ADP + alpha-D-Glucose 6-phosphate (R01786, EC 2.7.1.2). Catalysed by glucokinase: DV707_01980.
2) alpha-D-Glucose 6-phosphate <=> D-Fructose 6-phosphate (R13199, EC 5.3.1.9). Catalysed by glucose-6-phosphate isomerase: DV707_02200.
3) D-Fructose 6-phosphate <=> D-Fructose 1,6-bisphosphate. Reaction R00756 or R05805. No gene is listed for this step.
4) D-Fructose 1,6-bisphosphate <=> Glycerone phosphate + D-Glyceraldehyde 3-phosphate (R01068, EC 4.1.2.13). Catalysed by fructose-bisphosphate aldolase, class II: DV707_04495; fructose-bisphosphate aldolase, class I: DV707_02560, DV707_15080; fructose-bisphosphate aldolase / 2-amino-3,7-dideoxy-D-threo-hept-6-ulosonate synthase: DV707_12100.
5) Glycerone phosphate <=> D-Glyceraldehyde 3-phosphate. Reaction R01015 (tpiA, DV707_15790), as in step 1 of module M00002.
6) D-Glyceraldehyde 3-phosphate <=> 3-Phospho-D-glyceroyl phosphate. Reaction R01061 (gap, DV707_12960), as in step 2 of module M00002. Alternatively: Reaction R01063 (DV707_12960), as in step 2 of module M00002.
7) 3-Phospho-D-glyceroyl phosphate <=> 3-Phospho-D-glycerate. Reaction R01512 (pgk), as in step 3 of module M00002.
8) 3-Phospho-D-glycerate <=> 2-Phospho-D-glycerate. Reaction R01518 (DV707_04480), as in step 4 of module M00002.
9) 2-Phospho-D-glycerate <=> Phosphoenolpyruvate. Reaction R00658 (DV707_06240), as in step 5 of module M00002.
10) Phosphoenolpyruvate <=> Pyruvate. Reaction R00200 (pyk), as in step 6 of module M00002.

Histidine biosynthesis, PRPP => histidine (module M00026, partly present)
1) 5-Phospho-alpha-D-ribose 1-diphosphate <=> 1-(5-Phospho-D-ribosyl)-ATP. 1-(5-Phospho-D-ribosyl)-ATP + Diphosphate <=> ATP + 5-Phospho-alpha-D-ribose 1-diphosphate (R01071, EC 2.4.2.17). Catalysed by ATP phosphoribosyltransferase: DV707_00925.
2) 1-(5-Phospho-D-ribosyl)-ATP <=> Phosphoribosyl-AMP. 1-(5-Phospho-D-ribosyl)-ATP + H2O <=> Phosphoribosyl-AMP + Diphosphate (R04035, EC 3.6.1.31). Catalysed by phosphoribosyl-ATP pyrophosphohydrolase: hisE (DV707_13815).
3) Phosphoribosyl-AMP <=> 5-(5-Phospho-D-ribosylaminoformimino)-1-(5-phosphoribosyl)-imidazole-4-carboxamide. Phosphoribosyl-AMP + H2O <=> 5-(5-Phospho-D-ribosylaminoformimino)-1-(5-phosphoribosyl)-imidazole-4-carboxamide (R04037, EC 3.5.4.19). Catalysed by phosphoribosyl-AMP cyclohydrolase: DV707_01035.
4) 5-(5-Phospho-D-ribosylaminoformimino)-1-(5-phosphoribosyl)-imidazole-4-carboxamide <=> N-(5'-Phospho-D-1'-ribulosylformimino)-5-amino-1-(5''-phospho-D-ribosyl)-4-imidazolecarboxamide (R04640, EC 5.3.1.16). Catalysed by phosphoribosylformimino-5-aminoimidazole carboxamide ribotide isomerase: DV707_01005.
5) N-(5'-Phospho-D-1'-ribulosylformimino)-5-amino-1-(5''-phospho-D-ribosyl)-4-imidazolecarboxamide <=> D-erythro-1-(Imidazol-4-yl)glycerol 3-phosphate. N-(5'-Phospho-D-1'-ribulosylformimino)-5-amino-1-(5''-phospho-D-ribosyl)-4-imidazolecarboxamide + L-Glutamine <=> D-erythro-1-(Imidazol-4-yl)glycerol 3-phosphate + 1-(5'-Phosphoribosyl)-5-amino-4-imidazolecarboxamide + L-Glutamate (R04558, EC 4.3.2.10). Catalysed by imidazole glycerol-phosphate synthase subunit HisF: DV707_12375; imidazole glycerol-phosphate synthase subunit HisH: DV707_14115.
6) D-erythro-1-(Imidazol-4-yl)glycerol 3-phosphate <=> 3-(Imidazol-4-yl)-2-oxopropyl phosphate. D-erythro-1-(Imidazol-4-yl)glycerol 3-phosphate <=> 3-(Imidazol-4-yl)-2-oxopropyl phosphate + H2O (R03457, EC 4.2.1.19). Catalysed by imidazoleglycerol-phosphate dehydratase: DV707_00920.
7) 3-(Imidazol-4-yl)-2-oxopropyl phosphate <=> L-Histidinol phosphate. L-Histidinol phosphate + 2-Oxoglutarate <=> 3-(Imidazol-4-yl)-2-oxopropyl phosphate + L-Glutamate (R03243, EC 2.6.1.9). Catalysed by histidinol-phosphate aminotransferase: DV707_08905.
8) L-Histidinol phosphate <=> L-Histidinol. Reaction R03013. No gene is listed for this step.
9) L-Histidinol <=> L-Histidinal. L-Histidinol + NAD+ <=> L-Histidinal + NADH + H+ (R03012, EC 1.1.1.23). Catalysed by histidinol dehydrogenase: hisD (DV707_05240).
10) L-Histidinal <=> L-Histidine. L-Histidinal + H2O + NAD+ <=> L-Histidine + NADH + H+ (R01163, EC 1.1.1.23). Catalysed by histidinol dehydrogenase: hisD.

Lysine biosynthesis, succinyl-DAP pathway, aspartate => lysine (module M00016, partly present)
1) L-Aspartate <=> 4-Phospho-L-aspartate. Reaction R00480 (DV707_00535), as in step 1 of module M00018.
2) 4-Phospho-L-aspartate <=> L-Aspartate 4-semialdehyde. Reaction R02291 (asd), as in step 2 of module M00018.
3) L-Aspartate 4-semialdehyde <=> (2S,4S)-4-Hydroxy-2,3,4,5-tetrahydrodipicolinate. L-Aspartate 4-semialdehyde + Pyruvate <=> (2S,4S)-4-Hydroxy-2,3,4,5-tetrahydrodipicolinate + H2O (R10147, EC 4.3.3.7). Catalysed by 4-hydroxy-tetrahydrodipicolinate synthase: DV707_10980.
4) (2S,4S)-4-Hydroxy-2,3,4,5-tetrahydrodipicolinate <=> 2,3,4,5-Tetrahydrodipicolinate. 2,3,4,5-Tetrahydrodipicolinate + NAD+ + H2O <=> (2S,4S)-4-Hydroxy-2,3,4,5-tetrahydrodipicolinate + NADH + H+ (R04198, EC 1.17.1.8). Catalysed by 4-hydroxy-tetrahydrodipicolinate reductase: dapB (DV707_10975). Alternatively: 2,3,4,5-Tetrahydrodipicolinate + NADP+ + H2O <=> (2S,4S)-4-Hydroxy-2,3,4,5-tetrahydrodipicolinate + NADPH + H+ (R04199, EC 1.17.1.8). Catalysed by 4-hydroxy-tetrahydrodipicolinate reductase: dapB.
5) 2,3,4,5-Tetrahydrodipicolinate <=> N-Succinyl-2-L-amino-6-oxoheptanedioate. Succinyl-CoA + 2,3,4,5-Tetrahydrodipicolinate + H2O <=> CoA + N-Succinyl-2-L-amino-6-oxoheptanedioate (R04365, EC 2.3.1.117). Catalysed by 2,3,4,5-tetrahydropyridine-2,6-dicarboxylate N-succinyltransferase: DV707_10970.
6) N-Succinyl-2-L-amino-6-oxoheptanedioate <=> N-Succinyl-LL-2,6-diaminoheptanedioate. Reaction R04475. No gene is listed for this step.
7) N-Succinyl-LL-2,6-diaminoheptanedioate <=> LL-2,6-Diaminoheptanedioate. N-Succinyl-LL-2,6-diaminoheptanedioate + H2O <=> Succinate + LL-2,6-Diaminoheptanedioate (R02734, EC 3.5.1.18). Catalysed by succinyl-diaminopimelate desuccinylase: DV707_10955.
8) LL-2,6-Diaminoheptanedioate <=> meso-2,6-Diaminoheptanedioate (R02735, EC 5.1.1.7). Catalysed by diaminopimelate epimerase: dapF (DV707_10960).
9) meso-2,6-Diaminoheptanedioate <=> L-Lysine. meso-2,6-Diaminoheptanedioate <=> L-Lysine + CO2 (R00451, EC 4.1.1.20). Catalysed by diaminopimelate decarboxylase: lysA (DV707_10965).

Reductive pentose phosphate cycle (Calvin cycle) (module M00165, partly present)
1) CO2 + D-Ribulose 1,5-bisphosphate <=> 3-Phospho-D-glycerate. D-Ribulose 1,5-bisphosphate + CO2 + H2O <=> 2 3-Phospho-D-glycerate (R00024, EC 4.1.1.39). Catalysed by ribulose-bisphosphate carboxylase large chain: rbcL.
2) 3-Phospho-D-glycerate <=> 3-Phospho-D-glyceroyl phosphate. Reaction R01512 (pgk), as in step 3 of module M00002.
3) 3-Phospho-D-glyceroyl phosphate <=> D-Glyceraldehyde 3-phosphate. Reaction R01061 (gap, DV707_12960), as in step 2 of module M00002. Alternatively: Reaction R01063 (DV707_12960), as in step 2 of module M00002.
4) D-Glyceraldehyde 3-phosphate <=> Glycerone phosphate. Reaction R01015 (tpiA, DV707_15790), as in step 1 of module M00002.
5) D-Glyceraldehyde 3-phosphate + Glycerone phosphate <=> D-Fructose 1,6-bisphosphate. Reaction R01068 (DV707_04495, DV707_02560, DV707_15080, DV707_12100), as in step 4 of module M00001.
6) D-Fructose 1,6-bisphosphate <=> D-Fructose 6-phosphate. D-Fructose 1,6-bisphosphate + H2O <=> D-Fructose 6-phosphate + Orthophosphate (R00762, EC 3.1.3.11). Catalysed by fructose-1,6-bisphosphatase I: DV707_09140.
7) D-Fructose 6-phosphate + D-Glyceraldehyde 3-phosphate <=> D-Erythrose 4-phosphate + D-Xylulose 5-phosphate. Reaction R01067. No gene is listed for this step.
8) D-Erythrose 4-phosphate + Glycerone phosphate <=> Sedoheptulose 1,7-bisphosphate. Sedoheptulose 1,7-bisphosphate <=> Glycerone phosphate + D-Erythrose 4-phosphate (R01829, EC 4.1.2.13). Catalysed by fructose-bisphosphate aldolase, class II: DV707_04495; fructose-bisphosphate aldolase, class I: DV707_02560, DV707_15080.
9) From the product of step 7: D-Erythrose 4-phosphate + D-Fructose 6-phosphate <=> Sedoheptulose 7-phosphate + D-Glyceraldehyde 3-phosphate. Reaction R08575. No gene is listed for this step.
10) From the product of step 8: Sedoheptulose 1,7-bisphosphate <=> Sedoheptulose 7-phosphate. Reaction R01845. No gene is listed for this step.
11) Sedoheptulose 7-phosphate + D-Glyceraldehyde 3-phosphate <=> D-Ribose 5-phosphate + D-Xylulose 5-phosphate. Reaction R01641. No gene is listed for this step.
12) D-Ribose 5-phosphate <=> D-Ribulose 5-phosphate (R01056, EC 5.3.1.6). Catalysed by ribose 5-phosphate isomerase A: DV707_01575.
13) From the product of step 11: D-Xylulose 5-phosphate <=> D-Ribulose 5-phosphate. Reaction R01529. No gene is listed for this step.
14) D-Ribulose 5-phosphate <=> D-Ribulose 1,5-bisphosphate. Reaction R01523. No gene is listed for this step.

Formaldehyde assimilation, serine pathway (module M00346, partly present)
1) Glycine <=> L-Serine. Reaction R00945 (DV707_05125, DV707_15260), as in step 1 of module M00140.
2) L-Serine <=> Hydroxypyruvate. L-Serine + Glyoxylate <=> Hydroxypyruvate + Glycine (R00588, EC 2.6.1.45). Catalysed by alanine-glyoxylate transaminase / serine-glyoxylate transaminase / serine-pyruvate transaminase: DV707_13990.
3) Hydroxypyruvate <=> D-Glycerate. D-Glycerate + NAD+ <=> Hydroxypyruvate + NADH + H+ (R01388, EC 1.1.1.26). Catalysed by glyoxylate reductase: DV707_10470, DV707_16695.
4) D-Glycerate <=> 2-Phospho-D-glycerate. D-Glycerate + ATP <=> 2-Phospho-D-glycerate + ADP (R08572, EC 2.7.1.165). Catalysed by glycerate 2-kinase: DV707_10475.
5) 2-Phospho-D-glycerate <=> Phosphoenolpyruvate. Reaction R00658 (DV707_06240), as in step 5 of module M00002.
6) Phosphoenolpyruvate <=> Oxaloacetate. Reaction R00345 (DV707_04645), as in step 3 of module M00173.
7) Oxaloacetate <=> (S)-Malate. Reaction R00342 (DV707_01215, DV707_07810, DV707_14000), as in step 10 of module M00009.
8) (S)-Malate <=> L-Malyl-CoA. Reaction R01256. No gene is listed for this step.
9) L-Malyl-CoA <=> Glyoxylate. L-Malyl-CoA <=> Acetyl-CoA + Glyoxylate (R00473, EC 4.1.3.24). Catalysed by bifunctional (S)-malyl-CoA lyase/thioesterase: DV707_13970.
10) Glyoxylate <=> Glycine. Reaction R00588 (DV707_13990), as in step 2 of module M00346.

Deoxyribonucleotide biosynthesis, ADP/GDP/CDP/UDP => dATP/dGTP/dCTP/dUTP (module M00053, partly present)
1) ADP <=> dADP. dADP + Thioredoxin disulfide + H2O <=> Thioredoxin + ADP (R02017, EC 1.17.4.1). Catalysed by ribonucleoside-diphosphate reductase alpha chain: DV707_06380.
2) dADP <=> dATP. ATP + dADP <=> ADP + dATP (R01137, EC 2.7.4.6). Catalysed by nucleoside-diphosphate kinase: DV707_05460.
3) New starting compound: GDP <=> dGDP. dGDP + Thioredoxin disulfide + H2O <=> GDP + Thioredoxin (R02019, EC 1.17.4.1). Catalysed by ribonucleoside-diphosphate reductase alpha chain: DV707_06380.
4) dGDP <=> dGTP. ATP + dGDP <=> ADP + dGTP (R01857, EC 2.7.4.6). Catalysed by nucleoside-diphosphate kinase: DV707_05460.
5) New starting compound: CDP <=> dCDP. dCDP + Thioredoxin disulfide + H2O <=> Thioredoxin + CDP (R02024, EC 1.17.4.1). Catalysed by ribonucleoside-diphosphate reductase alpha chain: DV707_06380.
6) dCDP <=> dCTP. ATP + dCDP <=> ADP + dCTP (R02326, EC 2.7.4.6). Catalysed by nucleoside-diphosphate kinase: DV707_05460.
7) New starting compound: UDP <=> dUDP. dUDP + Thioredoxin disulfide + H2O <=> Thioredoxin + UDP (R02018, EC 1.17.4.1). Catalysed by ribonucleoside-diphosphate reductase alpha chain: DV707_06380.
8) dUDP <=> dUTP. ATP + dUDP <=> ADP + dUTP (R02331, EC 2.7.4.6). Catalysed by nucleoside-diphosphate kinase: DV707_05460.

Methionine biosynthesis, aspartate => homoserine => methionine (module M00017, partly present)
1) L-Aspartate <=> 4-Phospho-L-aspartate. Reaction R00480 (DV707_00535), as in step 1 of module M00018.
2) 4-Phospho-L-aspartate <=> L-Aspartate 4-semialdehyde. Reaction R02291 (asd), as in step 2 of module M00018.
3) L-Aspartate 4-semialdehyde <=> L-Homoserine. Reaction R01773 (DV707_02270), as in step 3 of module M00018. Alternatively: Reaction R01775 (DV707_02270), as in step 3 of module M00018.
4) L-Homoserine <=> O-Succinyl-L-homoserine. Succinyl-CoA + L-Homoserine <=> CoA + O-Succinyl-L-homoserine (R01777, EC 2.3.1.46). Catalysed by homoserine O-acetyltransferase/O-succinyltransferase: metX (DV707_01275).
5) O-Succinyl-L-homoserine <=> L-Cystathionine. Reaction R03260. No gene is listed for this step.
6) From the product of step 3: L-Homoserine <=> O-Phospho-L-homoserine. Reaction R01771 (DV707_03745), as in step 4 of module M00018.
7) O-Phospho-L-homoserine <=> L-Cystathionine. Reaction R13363. No gene is listed for this step.
8) L-Cystathionine <=> L-Homocysteine. Reaction R01286. No gene is listed for this step.
9) L-Homocysteine <=> L-Methionine. 5-Methyltetrahydropteroyltri-L-glutamate + L-Homocysteine <=> Tetrahydropteroyltri-L-glutamate + L-Methionine (R04405, EC 2.1.1.14). Catalysed by 5-methyltetrahydropteroyltriglutamate--homocysteine methyltransferase: DV707_03345, DV707_05465, DV707_05470, DV707_10370, DV707_14735, DV707_14740, DV707_17095.

Siroheme biosynthesis, glutamyl-tRNA => siroheme (module M00846, partly present)
1) L-Glutamyl-tRNA(Glu) <=> (S)-4-Amino-5-oxopentanoate. L-Glutamyl-tRNA(Glu) + NADPH + H+ <=> (S)-4-Amino-5-oxopentanoate + tRNA(Glu) + NADP+ (R04109, EC 1.2.1.70). Catalysed by glutamyl-tRNA reductase: DV707_03440.
2) (S)-4-Amino-5-oxopentanoate <=> 5-Aminolevulinate. 5-Aminolevulinate <=> (S)-4-Amino-5-oxopentanoate (R02272, EC 5.4.3.8). Catalysed by glutamate-1-semialdehyde 2,1-aminomutase: DV707_00600.
3) 5-Aminolevulinate <=> Porphobilinogen. 2 5-Aminolevulinate <=> Porphobilinogen + 2 H2O (R00036, EC 4.2.1.24). Catalysed by porphobilinogen synthase: DV707_00570.
4) Porphobilinogen <=> Hydroxymethylbilane. 4 Porphobilinogen + H2O <=> Hydroxymethylbilane + 4 Ammonia (R00084, EC 2.5.1.61). Catalysed by hydroxymethylbilane synthase: hemC (DV707_00615).
5) Hydroxymethylbilane <=> Uroporphyrinogen III. Hydroxymethylbilane <=> Uroporphyrinogen III + H2O (R03165, EC 4.2.1.75). Catalysed by uroporphyrinogen-III synthase: DV707_00625.
6) Uroporphyrinogen III <=> Precorrin 2. Reaction R03194 (cobA), as in step 1 of module M00924.
7) Precorrin 2 <=> Sirohydrochlorin. Reaction R03947 (DV707_03445), as in step 2 of module M00924.
8) Sirohydrochlorin <=> Siroheme. Reaction R02864. No gene is listed for this step.

Cobalamin biosynthesis, aerobic, uroporphyrinogen III => precorrin 2 => cobyrinate a,c-diamide (module M00925, partly present)
1) Uroporphyrinogen III <=> Precorrin 2. Reaction R03194 (cobA), as in step 1 of module M00924.
2) Precorrin 2 <=> Precorrin 3A. S-Adenosyl-L-methionine + Precorrin 2 <=> S-Adenosyl-L-homocysteine + Precorrin 3A + H+ (R03948, EC 2.1.1.130). Catalysed by precorrin-2/cobalt-factor-2 C20-methyltransferase: DV707_02920.
3) Precorrin 3A <=> Precorrin 3B. Reaction R05217. No gene is listed for this step.
4) Precorrin 3B <=> Precorrin 4. S-Adenosyl-L-methionine + Precorrin 3B <=> S-Adenosyl-L-homocysteine + Precorrin 4 (R05180, EC 2.1.1.131). Catalysed by precorrin-3B C17-methyltransferase / cobalt-factor III methyltransferase: cobJ, DV707_02905.
5) Precorrin 4 <=> Precorrin 5. S-Adenosyl-L-methionine + Precorrin 4 <=> S-Adenosyl-L-homocysteine + Precorrin 5 (R05181, EC 2.1.1.133). Catalysed by precorrin-4/cobalt-precorrin-4 C11-methyltransferase: DV707_02915.
6) Precorrin 5 <=> Precorrin 6X. Reaction R05219. No gene is listed for this step.
7) Precorrin 6X <=> Precorrin 6Y. Reaction R05150. No gene is listed for this step.
8) Precorrin 6Y <=> Precorrin 8X. Reaction R05149. No gene is listed for this step.
9) Precorrin 8X <=> Hydrogenobyrinate (R05177, EC 5.4.99.61). Catalysed by precorrin-8X/cobalt-precorrin-8 methylmutase: DV707_02850.
10) Hydrogenobyrinate <=> Hydrogenobyrinate a,c diamide. Hydrogenobyrinate + 2 L-Glutamine + 2 ATP + 2 H2O <=> Hydrogenobyrinate a,c diamide + 2 Orthophosphate + 2 L-Glutamate + 2 ADP (R05224, EC 6.3.5.9). Catalysed by cobyrinic acid a,c-diamide synthase: DV707_02835, DV707_12485.
11) Hydrogenobyrinate a,c diamide <=> Cob(II)yrinate a,c diamide. Hydrogenobyrinate a,c diamide + Cobalt ion + ATP + H2O <=> Cob(II)yrinate a,c diamide + Orthophosphate + ADP + H+ (R05227, EC 6.6.1.2). Catalysed by cobaltochelatase CobN: cobN (DV707_02855).

Cobalamin biosynthesis, cobyrinate a,c-diamide => cobalamin (module M00122, partly present)
1) Cob(II)yrinate a,c diamide <=> Adenosyl cobyrinate a,c diamide. 2 ATP + 2 Cob(II)yrinate a,c diamide + [Reduced NADPH---hemoprotein reductase] <=> 2 Triphosphate + 2 Adenosyl cobyrinate a,c diamide + [Oxidized NADPH---hemoprotein reductase] (R12184, EC 2.5.1.17). Catalysed by cob(I)alamin adenosyltransferase: DV707_03315; cob(I)alamin adenosyltransferase: DV707_12620.
2) Adenosyl cobyrinate a,c diamide <=> Adenosyl cobyrinate hexaamide. Adenosyl cobyrinate a,c diamide + 4 L-Glutamine + 4 ATP + 4 H2O <=> Adenosyl cobyrinate hexaamide + 4 L-Glutamate + 4 Orthophosphate + 4 ADP (R05225, EC 6.3.5.10). Catalysed by adenosylcobyric acid synthase: DV707_12615.
3) Adenosyl cobyrinate hexaamide <=> Adenosyl cobinamide. ATP + Adenosyl cobyrinate hexaamide + (R)-1-Aminopropan-2-ol <=> ADP + Orthophosphate + Adenosyl cobinamide (R07302, EC 6.3.1.10). Catalysed by adenosylcobinamide-phosphate synthase: DV707_12455.
4) Adenosyl cobinamide <=> Adenosyl cobinamide phosphate. Reaction R05221 or R06558. No gene is listed for this step.
- Alternative to steps 3-4: Adenosyl cobyrinate hexaamide <=> Adenosyl cobinamide phosphate. Adenosyl cobyrinate hexaamide + D-1-Aminopropan-2-ol O-phosphate + ATP <=> Adenosyl cobinamide phosphate + ADP + Orthophosphate (R06529, EC 6.3.1.10). Catalysed by adenosylcobinamide-phosphate synthase: DV707_12455.
5) Adenosyl cobinamide phosphate <=> Adenosine-GDP-cobinamide. Adenosyl cobinamide phosphate + GTP <=> Adenosine-GDP-cobinamide + Diphosphate (R05222, EC 2.7.7.62). Catalysed by adenosylcobinamide-phosphate guanylyltransferase: DV707_12465.
6) New starting compound: Dimethylbenzimidazole <=> N1-(5-Phospho-alpha-D-ribosyl)-5,6-dimethylbenzimidazole. Reaction R04148. No gene is listed for this step.
7) N1-(5-Phospho-alpha-D-ribosyl)-5,6-dimethylbenzimidazole <=> alpha-Ribazole. Reaction R04594. No gene is listed for this step.
8) Adenosine-GDP-cobinamide + alpha-Ribazole <=> Cobamide coenzyme. Cobamide coenzyme + GMP <=> Adenosine-GDP-cobinamide + alpha-Ribazole (R05223, EC 2.7.8.26). Catalysed by adenosylcobinamide-GDP ribazoletransferase: cobS (DV707_12460).

Shikimate pathway, phosphoenolpyruvate + erythrose-4P => chorismate (module M00022, partly present)
1) Phosphoenolpyruvate + D-Erythrose 4-phosphate <=> 2-Dehydro-3-deoxy-D-arabino-heptonate 7-phosphate. Reaction R01826. No gene is listed for this step.
2) 2-Dehydro-3-deoxy-D-arabino-heptonate 7-phosphate <=> 3-Dehydroquinate. Reaction R03083. No gene is listed for this step.
3) 3-Dehydroquinate <=> 3-Dehydroshikimate. 3-Dehydroquinate <=> 3-Dehydroshikimate + H2O (R03084, EC 4.2.1.10). Catalysed by 3-dehydroquinate dehydratase I: DV707_10525.
4) 3-Dehydroshikimate <=> Shikimate. Shikimate + NADP+ <=> 3-Dehydroshikimate + NADPH + H+ (R02413, EC 1.1.1.25). Catalysed by shikimate dehydrogenase: DV707_13165.
5) Shikimate <=> Shikimate 3-phosphate. ATP + Shikimate <=> ADP + Shikimate 3-phosphate (R02412, EC 2.7.1.71). Catalysed by shikimate kinase: DV707_08480.
6) Shikimate 3-phosphate <=> 5-O-(1-Carboxyvinyl)-3-phosphoshikimate. Phosphoenolpyruvate + Shikimate 3-phosphate <=> Orthophosphate + 5-O-(1-Carboxyvinyl)-3-phosphoshikimate (R03460, EC 2.5.1.19). Catalysed by 3-phosphoshikimate 1-carboxyvinyltransferase: aroA (DV707_08980).
7) 5-O-(1-Carboxyvinyl)-3-phosphoshikimate <=> Chorismate. 5-O-(1-Carboxyvinyl)-3-phosphoshikimate <=> Chorismate + Orthophosphate (R01714, EC 4.2.3.5). Catalysed by chorismate synthase: DV707_08970.

F420 biosynthesis, archaea (module M00378, partly present)
1) 5-Amino-6-(1-D-ribitylamino)uracil <=> 5-Amino-5-(4-hydroxybenzyl)-6-(D-ribitylimino)-5,6-dihydrouracil. Reaction R12161. No gene is listed for this step.
2) 5-Amino-5-(4-hydroxybenzyl)-6-(D-ribitylimino)-5,6-dihydrouracil <=> 7,8-Didemethyl-8-hydroxy-5-deazariboflavin. 5-Amino-5-(4-hydroxybenzyl)-6-(D-ribitylimino)-5,6-dihydrouracil + S-Adenosyl-L-methionine <=> 7,8-Didemethyl-8-hydroxy-5-deazariboflavin + Ammonia + L-Methionine + 5'-Deoxyadenosine (R12162, EC 4.3.1.32). Catalysed by 7,8-didemethyl-8-hydroxy-5-deazariboflavin synthase: DV707_03515.
3) New starting compound: (2S)-2-Phospholactate <=> (2S)-Lactyl-2-diphospho-5'-guanosine. (2S)-2-Phospholactate + GTP <=> (2S)-Lactyl-2-diphospho-5'-guanosine + Diphosphate (R09397, EC 2.7.7.68). Catalysed by 2-phospho-L-lactate/phosphoenolpyruvate guanylyltransferase: cofC (DV707_03520).
4) (2S)-Lactyl-2-diphospho-5'-guanosine + 7,8-Didemethyl-8-hydroxy-5-deazariboflavin <=> Coenzyme F420-0. 7,8-Didemethyl-8-hydroxy-5-deazariboflavin + (2S)-Lactyl-2-diphospho-5'-guanosine <=> Coenzyme F420-0 + GMP (R09398, EC 2.7.8.28). Catalysed by LPPG:FO 2-phospho-L-lactate transferase: DV707_05055.
5) Coenzyme F420-0 <=> Coenzyme F420-1. Coenzyme F420-0 + GTP + L-Glutamate <=> Coenzyme F420-1 + GDP + Orthophosphate (R09399, EC 6.3.2.31). Catalysed by coenzyme F420-0:L-glutamate ligase / coenzyme F420-1:gamma-L-glutamate ligase: DV707_02460.
6) Coenzyme F420-1 <=> Coenzyme F420. Coenzyme F420-1 + GTP + L-Glutamate <=> Coenzyme F420 + GDP + Orthophosphate (R09400, EC 6.3.2.34). Catalysed by coenzyme F420-0:L-glutamate ligase / coenzyme F420-1:gamma-L-glutamate ligase: DV707_02460.

Pyrimidine deoxyribonucleotide biosynthesis, UDP => dTTP (module M00938, partly present)
1) UDP <=> dUDP. Reaction R02018 (DV707_06380), as in step 7 of module M00053.
2) dUDP <=> dUTP. Reaction R02331 (DV707_05460), as in step 8 of module M00053.
3) dUTP <=> dUMP. dUTP + H2O <=> dUMP + Diphosphate (R02100, EC 3.6.1.23). Catalysed by dUTP diphosphatase: DV707_02510.
4) dUMP <=> dTMP. Reaction R02101 or R06613. No gene is listed for this step.
5) dTMP <=> dTDP. ATP + dTMP <=> ADP + dTDP (R02094, EC 2.7.4.9). Catalysed by dTMP kinase: DV707_03555.
6) dTDP <=> dTTP. ATP + dTDP <=> ADP + dTTP (R02093, EC 2.7.4.6). Catalysed by nucleoside-diphosphate kinase: DV707_05460.

Riboflavin biosynthesis, fungi, GTP => riboflavin/FMN/FAD (module M00911, partly present)
1) GTP <=> 2,5-Diamino-6-(5-phospho-D-ribosylamino)pyrimidin-4(3H)-one. Reaction R00425. No gene is listed for this step.
